Galactose metabolism in Escherichia coli E22
Subsystem of AGORA2 Escherichia coli E22, a genome-scale metabolic model of Escherichia coli E22, version 2.01. It holds 15 reactions and 21 genes.

1. galactose-6-phosphate isomerase, EC 5.3.1.26
   6-Phospho-D-galactose <-> D-Tagatose 6-phosphate  (cytosol)
   Genes: ECE22_RS22615 or WP_000151729.1
   MetaNetX MNXR55526

2. Galactitol-1-phosphate dehydrogenase, EC 1.1.1.251
   Galactitol 1-phosphate + NAD+ <-> H+ + NADH + D-Tagatose 6-phosphate  (cytosol)
   Genes: (WP_000844219.1 or ECE22_RS06600) or (WP_000844219.1 or ECE22_RS06600)
   MetaNetX MNXR2713

3. galactonate dehydratase, EC 4.2.1.6
   D-Galactonate -> 2-Dehydro-3-deoxy-D-galactonate + H2O  (cytosol)
   Genes: ECE22_RS11500 or ECE22_RS11500
   MetaNetX MNXR2500

4. 2-dehydro-3-deoxygalactonokinase, EC 2.7.1.58
   2-Dehydro-3-deoxy-D-galactonate + ATP -> 2-Dehydro-3-deoxy-D-galactonate 6-phosphate + ADP + H+  (cytosol)
   Genes: ECE22_RS11510
   MetaNetX MNXR33792

5. 2-dehydro-3-deoxy-6-phosphogalactonate aldolase, EC 4.1.2.21
   2-Dehydro-3-deoxy-D-galactonate 6-phosphate <-> Glyceraldehyde 3-phosphate + Pyruvate  (cytosol)
   Genes: ECE22_RS11505 or ECE22_RS02310
   MetaNetX MNXR55208

6. Tagatose-bisphosphate aldolase, EC 4.1.2.40
   D-Tagatose 1,6-biphosphate <-> Dihydroxyacetone phosphate + Glyceraldehyde 3-phosphate  (cytosol)
   Genes: ECE22_RS02720
   MetaNetX MNXR51075

7. galactitol-1-phosphate:NAD+ oxidoreductase
   Galactitol 1-phosphate + NAD+ <-> L-Tagatose 6-phosphate + NADH  (cytosol)
   Genes: WP_000844219.1 or ECE22_RS06600

8. 3-Ketolactose galactohydrolase
   3-Ketolactose + H2O <-> 3-Keto-beta-D-galactose + beta D-glucose  (cytosol)
   Genes: ECE22_RS14095

9. b-galactosidase, EC 3.2.1.23
   H2O + Lactose -> D-Galactose + D-glucose  (cytosol)
   Genes: ECE22_RS14095 or ECE22_RS14095
   MetaNetX MNXR93705

10. Galactokinase, EC 2.7.1.6
   ATP + D-Galactose -> ADP + D-galactopyranose 1-phosphate + H+  (cytosol)
   Genes: WP_000053415.1 or ECE22_RS20735
   MetaNetX MNXR32659

11. Galactose-1-Phosphate Uridylyltransferase, EC 2.7.7.10, 2.7.7.64
   D-galactopyranose 1-phosphate + H+ + UTP <-> Diphosphate + UDP-D-galactose(2-)  (cytosol)
   Genes: ECE22_RS20740 or WP_000191518.1
   Rhea 14212; KEGG R00502; MetaNetX MNXR100014

12. UDPglucose 4-Epimerase, EC 5.1.3.2
   UDPglucose <-> UDP-D-galactose(2-)  (cytosol)
   Genes: WP_001265443.1 or ECE22_RS20745 or ECE22_RS06135
   KEGG R00291; MetaNetX MNXR105057

13. UDPglucose-Hexose-1-Phosphate Uridylyltransferase, EC 2.7.7.12
   D-galactopyranose 1-phosphate + UDPglucose <-> D-Glucose 1-phosphate + UDP-D-galactose(2-)  (cytosol)
   KEGG R00955; MetaNetX MNXR105090

14. UTP-Glucose-1-Phosphate Uridylyltransferase, EC 2.7.7.9
   D-Glucose 1-phosphate + H+ + UTP <-> Diphosphate + UDPglucose  (cytosol)
   Genes: ECE22_RS06195 or ECE22_RS16780 or WP_000718995.1
   MetaNetX MNXR69105

15. 1,4-Lactone hydroxyacylhydrolase
   1,4-Lactone + H2O <-> 4-Hydroxyacid + H+  (cytosol)
   Genes: WP_000635545.1

Genes: ECE22_RS11510, ECE22_RS11505, ECE22_RS02310, ECE22_RS22615, WP_000151729.1, ECE22_RS11500, WP_000053415.1, ECE22_RS20735, ECE22_RS20740, WP_000191518.1, ECE22_RS06195, ECE22_RS16780, WP_000718995.1, WP_000844219.1, ECE22_RS06600, ECE22_RS14095, WP_000635545.1, ECE22_RS02720, WP_001265443.1, ECE22_RS20745, ECE22_RS06135